Pathway: Metabolic pathways - Emiliania huxleyi (part 2 of 9)
KEGG pathway ehx01100
Organism: Emiliania huxleyi (Eukaryotes > Protists > other Eukaryota > Haptophyta)
Genes are placed on KEGG's reference pathway by orthology. The organism may not use every step.

## Gluconeogenesis, oxaloacetate => fructose-6P (module M00003, complete in this genome)
4) 3-Phospho-D-glycerate <=> 3-Phospho-D-glyceroyl phosphate. ATP + 3-Phospho-D-glycerate <=> ADP + 3-Phospho-D-glyceroyl phosphate (R01512, EC 2.7.2.3). Catalysed by phosphoglycerate kinase: EMIHUDRAFT_365175, PGK_1 (EMIHUDRAFT_417537), EMIHUDRAFT_442739, EMIHUDRAFT_45969, EMIHUDRAFT_63832, PGK1 (EMIHUDRAFT_72672).
5) 3-Phospho-D-glyceroyl phosphate <=> D-Glyceraldehyde 3-phosphate. D-Glyceraldehyde 3-phosphate + Orthophosphate + NAD+ <=> 3-Phospho-D-glyceroyl phosphate + NADH + H+ (R01061, EC 1.2.1.12). Catalysed by glyceraldehyde 3-phosphate dehydrogenase (phosphorylating): EMIHUDRAFT_421124, EMIHUDRAFT_437834, EMIHUDRAFT_44530.
6) D-Glyceraldehyde 3-phosphate <=> Glycerone phosphate (R01015, EC 5.3.1.1). Catalysed by triosephosphate isomerase (TIM): EMIHUDRAFT_438339, EMIHUDRAFT_446527.
7) Glycerone phosphate + D-Glyceraldehyde 3-phosphate <=> D-Fructose 1,6-bisphosphate. D-Fructose 1,6-bisphosphate <=> Glycerone phosphate + D-Glyceraldehyde 3-phosphate (R01068, EC 4.1.2.13). Catalysed by fructose-bisphosphate aldolase, class I: FBA1b (EMIHUDRAFT_121249), FBA2 (EMIHUDRAFT_308857), FBA3 (EMIHUDRAFT_453502), EMIHUDRAFT_463183, EMIHUDRAFT_56895, FBA1a (EMIHUDRAFT_632013); fructose-bisphosphate aldolase, class II: FBA4 (EMIHUDRAFT_203188), EMIHUDRAFT_372559, EMIHUDRAFT_418341, EMIHUDRAFT_436550, EMIHUDRAFT_446487.
8) D-Fructose 1,6-bisphosphate <=> D-Fructose 6-phosphate. D-Fructose 1,6-bisphosphate + H2O <=> D-Fructose 6-phosphate + Orthophosphate (R00762, EC 3.1.3.11). Catalysed by fructose-1,6-bisphosphatase I: EMIHUDRAFT_101315, EMIHUDRAFT_229121, EMIHUDRAFT_248640, EMIHUDRAFT_417528, EMIHUDRAFT_420021, EMIHUDRAFT_434018, EMIHUDRAFT_455501, EMIHUDRAFT_54649.

## Shikimate pathway, phosphoenolpyruvate + erythrose-4P => chorismate (module M00022, complete in this genome)
1) Phosphoenolpyruvate + D-Erythrose 4-phosphate <=> 2-Dehydro-3-deoxy-D-arabino-heptonate 7-phosphate. Phosphoenolpyruvate + D-Erythrose 4-phosphate + H2O <=> 2-Dehydro-3-deoxy-D-arabino-heptonate 7-phosphate + Orthophosphate (R01826, EC 2.5.1.54). Catalysed by 3-deoxy-7-phosphoheptulonate synthase: DAHPS (EMIHUDRAFT_449277), EMIHUDRAFT_450554.
2) 2-Dehydro-3-deoxy-D-arabino-heptonate 7-phosphate <=> 3-Dehydroquinate. 2-Dehydro-3-deoxy-D-arabino-heptonate 7-phosphate <=> 3-Dehydroquinate + Orthophosphate (R03083, EC 4.2.3.4). Catalysed by pentafunctional AROM polypeptide: AROM (EMIHUDRAFT_632235).
3) 3-Dehydroquinate <=> 3-Dehydroshikimate. 3-Dehydroquinate <=> 3-Dehydroshikimate + H2O (R03084, EC 4.2.1.10). Catalysed by pentafunctional AROM polypeptide: AROM.
4) 3-Dehydroshikimate <=> Shikimate. Shikimate + NADP+ <=> 3-Dehydroshikimate + NADPH + H+ (R02413, EC 1.1.1.25). Catalysed by pentafunctional AROM polypeptide: AROM.
5) Shikimate <=> Shikimate 3-phosphate. ATP + Shikimate <=> ADP + Shikimate 3-phosphate (R02412, EC 2.7.1.71). Catalysed by pentafunctional AROM polypeptide: AROM.
6) Shikimate 3-phosphate <=> 5-O-(1-Carboxyvinyl)-3-phosphoshikimate. Phosphoenolpyruvate + Shikimate 3-phosphate <=> Orthophosphate + 5-O-(1-Carboxyvinyl)-3-phosphoshikimate (R03460, EC 2.5.1.19). Catalysed by pentafunctional AROM polypeptide: AROM.
7) 5-O-(1-Carboxyvinyl)-3-phosphoshikimate <=> Chorismate. 5-O-(1-Carboxyvinyl)-3-phosphoshikimate <=> Chorismate + Orthophosphate (R01714, EC 4.2.3.5). Catalysed by chorismate synthase: CS3 (EMIHUDRAFT_453474), CS1 (EMIHUDRAFT_453479), CS2 (EMIHUDRAFT_453481).

## C5 isoprenoid biosynthesis, mevalonate pathway (module M00095, complete in this genome)
1) Acetyl-CoA <=> Acetoacetyl-CoA. Reaction R00238 (EMIHUDRAFT_429040, EMIHUDRAFT_434807, ACAT1), as in step 28 of module M00087.
2) Acetoacetyl-CoA + Acetyl-CoA <=> (S)-3-Hydroxy-3-methylglutaryl-CoA. (S)-3-Hydroxy-3-methylglutaryl-CoA + CoA <=> Acetyl-CoA + H2O + Acetoacetyl-CoA (R01978, EC 2.3.3.10). Catalysed by hydroxymethylglutaryl-CoA synthase: HMGS2 (EMIHUDRAFT_415195), HMGS1 (EMIHUDRAFT_448559), EMIHUDRAFT_462898.
3) (S)-3-Hydroxy-3-methylglutaryl-CoA <=> (R)-Mevalonate. (R)-Mevalonate + CoA + 2 NADP+ <=> (S)-3-Hydroxy-3-methylglutaryl-CoA + 2 NADPH + 2 H+ (R02082, EC 1.1.1.34). Catalysed by hydroxymethylglutaryl-CoA reductase (NADPH): HMGR2 (EMIHUDRAFT_438210), HMGR3 (EMIHUDRAFT_444446), HMGR1 (EMIHUDRAFT_462270), EMIHUDRAFT_471368.
4) (R)-Mevalonate <=> (R)-5-Phosphomevalonate. ATP + (R)-Mevalonate <=> ADP + (R)-5-Phosphomevalonate (R02245, EC 2.7.1.36). Catalysed by mevalonate kinase: MVK2 (EMIHUDRAFT_462458), MVK1 (EMIHUDRAFT_468695).
5) (R)-5-Phosphomevalonate <=> (R)-5-Diphosphomevalonate. ATP + (R)-5-Phosphomevalonate <=> ADP + (R)-5-Diphosphomevalonate (R03245, EC 2.7.4.2). Catalysed by phosphomevalonate kinase: PMVK1 (EMIHUDRAFT_464624).
6) (R)-5-Diphosphomevalonate <=> Isopentenyl diphosphate. ATP + (R)-5-Diphosphomevalonate <=> ADP + Orthophosphate + Isopentenyl diphosphate + CO2 (R01121, EC 4.1.1.33). Catalysed by diphosphomevalonate decarboxylase: MVD1 (EMIHUDRAFT_445262).
7) Isopentenyl diphosphate <=> Dimethylallyl diphosphate. Reaction R01123 (EMIHUDRAFT_68652), as in step 8 of module M00096.

## Threonine biosynthesis, aspartate => homoserine => threonine (module M00018, complete in this genome)
1) L-Aspartate <=> 4-Phospho-L-aspartate. Reaction R00480 (EMIHUDRAFT_71644, EMIHUDRAFT_75153, EMIHUDRAFT_456186), as in step 1 of module M00527.
2) 4-Phospho-L-aspartate <=> L-Aspartate 4-semialdehyde. Reaction R02291 (EMIHUDRAFT_454120), as in step 2 of module M00527.
3) L-Aspartate 4-semialdehyde <=> L-Homoserine. L-Homoserine + NAD+ <=> L-Aspartate 4-semialdehyde + NADH + H+ (R01773, EC 1.1.1.3). Catalysed by homoserine dehydrogenase: EMIHUDRAFT_252925; bifunctional aspartokinase / homoserine dehydrogenase 1: EMIHUDRAFT_456186. Alternatively: L-Homoserine + NADP+ <=> L-Aspartate 4-semialdehyde + NADPH + H+ (R01775, EC 1.1.1.3). Catalysed by homoserine dehydrogenase: EMIHUDRAFT_252925; bifunctional aspartokinase / homoserine dehydrogenase 1: EMIHUDRAFT_456186.
4) L-Homoserine <=> O-Phospho-L-homoserine. ATP + L-Homoserine <=> ADP + O-Phospho-L-homoserine (R01771, EC 2.7.1.39). Catalysed by homoserine kinase: EMIHUDRAFT_441448, EMIHUDRAFT_465346.
5) O-Phospho-L-homoserine <=> L-Threonine. O-Phospho-L-homoserine + H2O <=> L-Threonine + Orthophosphate (R01466, EC 4.2.3.1). Catalysed by threonine synthase: EMIHUDRAFT_462938.

## Pyrimidine deoxyribonucleotide biosynthesis, UDP => dTTP (module M00938, complete in this genome)
1) UDP <=> dUDP. Reaction R02018 (EMIHUDRAFT_449248, EMIHUDRAFT_200748, EMIHUDRAFT_469622), as in step 7 of module M00053.
2) dUDP <=> dUTP. Reaction R02331 (EMIHUDRAFT_365588, EMIHUDRAFT_60978, EMIHUDRAFT_71663, EMIHUDRAFT_73699, EMIHUDRAFT_76228), as in step 8 of module M00053.
3) dUTP <=> dUMP. dUTP + H2O <=> dUMP + Diphosphate (R02100, EC 3.6.1.23). Catalysed by dUTP diphosphatase: EMIHUDRAFT_58160.
4) dUMP <=> dTMP. dUMP + 5,10-Methylenetetrahydrofolate <=> Dihydrofolate + dTMP (R02101, EC 2.1.1.45). Catalysed by dihydrofolate reductase / thymidylate synthase: EMIHUDRAFT_451981.
5) dTMP <=> dTDP. ATP + dTMP <=> ADP + dTDP (R02094, EC 2.7.4.9). Catalysed by dTMP kinase: EMIHUDRAFT_122500, TYMK (EMIHUDRAFT_215136).
6) dTDP <=> dTTP. ATP + dTDP <=> ADP + dTTP (R02093, EC 2.7.4.6). Catalysed by nucleoside-diphosphate kinase: EMIHUDRAFT_365588, EMIHUDRAFT_60978, EMIHUDRAFT_71663, EMIHUDRAFT_73699, EMIHUDRAFT_76228.

## Guanine ribonucleotide biosynthesis, IMP => GDP,GTP (module M00050, complete in this genome)
1) IMP <=> Xanthosine 5'-phosphate. IMP + NAD+ + H2O <=> Xanthosine 5'-phosphate + NADH + H+ (R01130, EC 1.1.1.205). Catalysed by IMP dehydrogenase: EMIHUDRAFT_454744.
2) Xanthosine 5'-phosphate <=> GMP. ATP + Xanthosine 5'-phosphate + Ammonia <=> AMP + Diphosphate + GMP (R01230, EC 6.3.5.2). Catalysed by GMP synthase (glutamine-hydrolysing): EMIHUDRAFT_465509, EMIHUDRAFT_71074. Alternatively: ATP + Xanthosine 5'-phosphate + L-Glutamine + H2O <=> AMP + Diphosphate + GMP + L-Glutamate (R01231, EC 6.3.5.2). Catalysed by GMP synthase (glutamine-hydrolysing): EMIHUDRAFT_465509, EMIHUDRAFT_71074.
3) GMP <=> GDP. ATP + GMP <=> ADP + GDP (R00332, EC 2.7.4.8). Catalysed by guanylate kinase: EMIHUDRAFT_309931, EMIHUDRAFT_450399, EMIHUDRAFT_460305, EMIHUDRAFT_46322, EMIHUDRAFT_47738, EMIHUDRAFT_74366.
4) GDP <=> GTP. ATP + GDP <=> ADP + GTP (R00330, EC 2.7.4.6). Catalysed by nucleoside-diphosphate kinase: EMIHUDRAFT_365588, EMIHUDRAFT_60978, EMIHUDRAFT_71663, EMIHUDRAFT_73699, EMIHUDRAFT_76228.

## Pyrimidine ribonucleotide biosynthesis, UMP => UDP/UTP,CDP/CTP (module M00052, complete in this genome)
1) UMP <=> UDP. ATP + UMP <=> ADP + UDP (R00158, EC 2.7.4.14). Catalysed by UMP-CMP kinase: EMIHUDRAFT_429140.
2) UDP <=> UTP. ATP + UDP <=> ADP + UTP (R00156, EC 2.7.4.6). Catalysed by nucleoside-diphosphate kinase: EMIHUDRAFT_365588, EMIHUDRAFT_60978, EMIHUDRAFT_71663, EMIHUDRAFT_73699, EMIHUDRAFT_76228.
3) UTP <=> CTP. ATP + UTP + Ammonia <=> ADP + Orthophosphate + CTP (R00571, EC 6.3.4.2). Catalysed by CTP synthase: EMIHUDRAFT_73959. Alternatively: ATP + UTP + L-Glutamine + H2O <=> ADP + Orthophosphate + CTP + L-Glutamate (R00573, EC 6.3.4.2). Catalysed by CTP synthase: EMIHUDRAFT_73959.
4) CTP <=> CDP. ATP + CDP <=> ADP + CTP (R00570, EC 2.7.4.6). Catalysed by nucleoside-diphosphate kinase: EMIHUDRAFT_365588, EMIHUDRAFT_60978, EMIHUDRAFT_71663, EMIHUDRAFT_73699, EMIHUDRAFT_76228.

## Pentose phosphate pathway, non-oxidative phase, fructose-6P => ribose-5P (module M00007, complete in this genome)
1) D-Fructose 6-phosphate + D-Glyceraldehyde 3-phosphate <=> D-Erythrose 4-phosphate + D-Xylulose 5-phosphate (R01067, EC 2.2.1.1). Catalysed by transketolase: TK (EMIHUDRAFT_423965), EMIHUDRAFT_437959.
2) D-Erythrose 4-phosphate + D-Fructose 6-phosphate <=> Sedoheptulose 7-phosphate + D-Glyceraldehyde 3-phosphate. Sedoheptulose 7-phosphate + D-Glyceraldehyde 3-phosphate <=> D-Erythrose 4-phosphate + D-Fructose 6-phosphate (R08575, EC 2.2.1.2). Catalysed by transaldolase: EMIHUDRAFT_124734, EMIHUDRAFT_419908, EMIHUDRAFT_428148, EMIHUDRAFT_56849, EMIHUDRAFT_76927.
3) Sedoheptulose 7-phosphate + D-Glyceraldehyde 3-phosphate <=> D-Ribose 5-phosphate + D-Xylulose 5-phosphate (R01641, EC 2.2.1.1). Catalysed by transketolase: TK, EMIHUDRAFT_437959.
4) D-Xylulose 5-phosphate <=> D-Ribulose 5-phosphate. D-Ribulose 5-phosphate <=> D-Xylulose 5-phosphate (R01529, EC 5.1.3.1). Catalysed by ribulose-phosphate 3-epimerase: EMIHUDRAFT_438492, RPE2 (EMIHUDRAFT_438704), EMIHUDRAFT_48144, EMIHUDRAFT_72316.
5) D-Ribulose 5-phosphate <=> D-Ribose 5-phosphate. D-Ribose 5-phosphate <=> D-Ribulose 5-phosphate (R01056, EC 5.3.1.6). Catalysed by ribose 5-phosphate isomerase A: EMIHUDRAFT_351398.

## N-glycan precursor trimming (module M00073, complete in this genome)
1) (Glc)3 (GlcNAc)2 (Man)9 (Asn)1 <=> (Glc)2 (GlcNAc)2 (Man)9 (Asn)1. H2O + G00009 <=> beta-D-Glucose + G00171 (R05979, EC 3.2.1.106). Catalysed by mannosyl-oligosaccharide glucosidase: EMIHUDRAFT_114881, EMIHUDRAFT_198328.
2) (Glc)2 (GlcNAc)2 (Man)9 (Asn)1 <=> (Glc)1 (GlcNAc)2 (Man)9 (Asn)1. H2O + G00171 <=> D-Glucose + G00010 (R05980, EC 3.2.1.207). Catalysed by mannosyl-oligosaccharide alpha-1,3-glucosidase: EMIHUDRAFT_415505, EMIHUDRAFT_419333, EMIHUDRAFT_465541.
3) (Glc)1 (GlcNAc)2 (Man)9 (Asn)1 <=> (GlcNAc)2 (Man)9 (Asn)1. H2O + G00010 <=> D-Glucose + G00011 (R05981, EC 3.2.1.207). Catalysed by mannosyl-oligosaccharide alpha-1,3-glucosidase: EMIHUDRAFT_415505, EMIHUDRAFT_419333, EMIHUDRAFT_465541.
4) (GlcNAc)2 (Man)9 (Asn)1 <=> (GlcNAc)2 (Man)8 (Asn)1. H2O + G00011 <=> D-Mannose + G10694 (R06722, EC 3.2.1.209). Catalysed by endoplasmic reticulum Man9GlcNAc2 1,2-alpha-mannosidase: EMIHUDRAFT_455715, EMIHUDRAFT_464075, EMIHUDRAFT_64898, EMIHUDRAFT_76998.
5) (GlcNAc)2 (Man)8 (Asn)1 <=> (GlcNAc)2 (Man)5 (Asn)1. G10694 + 3 H2O <=> G00012 + 3 D-Mannose (R12479, EC 3.2.1.113). Catalysed by mannosyl-oligosaccharide alpha-1,2-mannosidase: EMIHUDRAFT_447984.

## Inositol phosphate metabolism, PI=> PIP2 => Ins(1,4,5)P3 => Ins(1,3,4,5)P4 (module M00130, complete in this genome)
1) 1-Phosphatidyl-D-myo-inositol <=> 1-Phosphatidyl-1D-myo-inositol 4-phosphate. ATP + 1-Phosphatidyl-D-myo-inositol <=> ADP + 1-Phosphatidyl-1D-myo-inositol 4-phosphate (R03361, EC 2.7.1.67). Catalysed by phosphatidylinositol 4-kinase B: EMIHUDRAFT_440861, PI4K1 (EMIHUDRAFT_445878), EMIHUDRAFT_62719, EMIHUDRAFT_69673, EMIHUDRAFT_70453, EMIHUDRAFT_73970.
2) 1-Phosphatidyl-1D-myo-inositol 4-phosphate <=> 1-Phosphatidyl-D-myo-inositol 4,5-bisphosphate. ATP + 1-Phosphatidyl-1D-myo-inositol 4-phosphate <=> ADP + 1-Phosphatidyl-D-myo-inositol 4,5-bisphosphate (R03469, EC 2.7.1.68). Catalysed by 1-phosphatidylinositol-4-phosphate 5-kinase: EMIHUDRAFT_209431, EMIHUDRAFT_235123, EMIHUDRAFT_249031, PI5K1 (EMIHUDRAFT_417169), EMIHUDRAFT_436198, EMIHUDRAFT_455689, EMIHUDRAFT_467431.
3) 1-Phosphatidyl-D-myo-inositol 4,5-bisphosphate <=> D-myo-Inositol 1,4,5-trisphosphate. 1-Phosphatidyl-D-myo-inositol 4,5-bisphosphate + H2O <=> D-myo-Inositol 1,4,5-trisphosphate + 1,2-Diacyl-sn-glycerol (R03435, EC 3.1.4.11). Catalysed by phosphatidylinositol phospholipase C, delta: EMIHUDRAFT_100814, EMIHUDRAFT_107969, EMIHUDRAFT_113919, EMIHUDRAFT_116213, EMIHUDRAFT_99535; phosphatidylinositol phospholipase C, beta: EMIHUDRAFT_121888; phosphatidylinositol phospholipase C, epsilon: EMIHUDRAFT_462595; phosphatidylinositol phospholipase C, eta: EMIHUDRAFT_209393, EMIHUDRAFT_248696.
4) D-myo-Inositol 1,4,5-trisphosphate <=> 1D-myo-Inositol 1,3,4,5-tetrakisphosphate. ATP + D-myo-Inositol 1,4,5-trisphosphate <=> ADP + 1D-myo-Inositol 1,3,4,5-tetrakisphosphate (R03433, EC 2.7.1.127). Catalysed by 1D-myo-inositol-triphosphate 3-kinase: EMIHUDRAFT_101236, EMIHUDRAFT_433055, EMIHUDRAFT_434115.

## C1-unit interconversion, prokaryotes (module M00140, complete in this genome)
1) Tetrahydrofolate <=> 5,10-Methylenetetrahydrofolate. 5,10-Methylenetetrahydrofolate + Glycine + H2O <=> Tetrahydrofolate + L-Serine (R00945, EC 2.1.2.1). Catalysed by glycine hydroxymethyltransferase: EMIHUDRAFT_422976, EMIHUDRAFT_424674, EMIHUDRAFT_429491, EMIHUDRAFT_433725, EMIHUDRAFT_455470.
2) 5,10-Methylenetetrahydrofolate <=> 5,10-Methenyltetrahydrofolate. 5,10-Methylenetetrahydrofolate + NADP+ <=> 5,10-Methenyltetrahydrofolate + NADPH (R01220, EC 1.5.1.5). Catalysed by methylenetetrahydrofolate dehydrogenase (NADP+) / methenyltetrahydrofolate cyclohydrolase: EMIHUDRAFT_448747.
3) 5,10-Methenyltetrahydrofolate <=> 10-Formyltetrahydrofolate. 5,10-Methenyltetrahydrofolate + H2O <=> 10-Formyltetrahydrofolate + H+ (R01655, EC 3.5.4.9). Catalysed by methylenetetrahydrofolate dehydrogenase (NADP+) / methenyltetrahydrofolate cyclohydrolase: EMIHUDRAFT_448747.
4) 10-Formyltetrahydrofolate <=> Tetrahydrofolate. Tetrahydrofolate + Formate + ATP <=> ADP + Orthophosphate + 10-Formyltetrahydrofolate (R00943, EC 6.3.4.3). Catalysed by formate--tetrahydrofolate ligase: EMIHUDRAFT_462980.

## Lipoic acid biosynthesis, plants and bacteria, octanoyl-ACP => dihydrolipoyl-E2/H (module M00881, complete in this genome)
1) Octanoyl-[acp] <=> [Lipoyl-carrier protein E2]-N6-octanoyl-L-lysine. Octanoyl-[acp] + Lipoyl-carrier protein E2 <=> [Lipoyl-carrier protein E2]-N6-octanoyl-L-lysine + Acyl-carrier protein (R12427, EC 2.3.1.181). Catalysed by lipoyl(octanoyl) transferase: EMIHUDRAFT_55751.
2) [Lipoyl-carrier protein E2]-N6-octanoyl-L-lysine <=> Enzyme N6-(dihydrolipoyl)lysine. [Lipoyl-carrier protein E2]-N6-octanoyl-L-lysine + [Fe-S] cluster scaffold protein carrying a [4Fe-4S]2+ cluster + 2 S-Adenosyl-L-methionine + 2 Reduced [2Fe-2S] ferredoxin + 8 H+ <=> Enzyme N6-(dihydrolipoyl)lysine + [Fe-S] cluster scaffold protein + 2 Hydrogen sulfide + 4 Fe2+ + 2 L-Methionine + 2 5'-Deoxyadenosine + 2 Oxidized [2Fe-2S] ferredoxin (R12423, EC 2.8.1.8). Catalysed by lipoyl synthase: EMIHUDRAFT_414552, EMIHUDRAFT_419686, EMIHUDRAFT_426269.
3) From the substrate of step 1: Octanoyl-[acp] <=> [Glycine cleavage system H]-N6-octanoyl-L-lysine. Octanoyl-[acp] + Glycine cleavage system H <=> [Glycine cleavage system H]-N6-octanoyl-L-lysine + Acyl-carrier protein (R12428, EC 2.3.1.181). Catalysed by lipoyl(octanoyl) transferase: EMIHUDRAFT_55751; lipoyl(octanoyl) transferase 2: EMIHUDRAFT_442028, EMIHUDRAFT_442358.
4) [Glycine cleavage system H]-N6-octanoyl-L-lysine <=> Dihydrolipoylprotein. [Glycine cleavage system H]-N6-octanoyl-L-lysine + [Fe-S] cluster scaffold protein carrying a [4Fe-4S]2+ cluster + 2 S-Adenosyl-L-methionine + 2 Reduced [2Fe-2S] ferredoxin + 8 H+ <=> Dihydrolipoylprotein + [Fe-S] cluster scaffold protein + 2 Hydrogen sulfide + 4 Fe2+ + 2 L-Methionine + 2 5'-Deoxyadenosine + 2 Oxidized [2Fe-2S] ferredoxin (R12424, EC 2.8.1.8). Catalysed by lipoyl synthase: EMIHUDRAFT_414552, EMIHUDRAFT_419686, EMIHUDRAFT_426269.

## Proline metabolism (module M00972, complete in this genome)
1) L-Ornithine <=> L-Glutamate 5-semialdehyde. L-Ornithine + 2-Oxoglutarate <=> L-Glutamate 5-semialdehyde + L-Glutamate (R00667, EC 2.6.1.13). Catalysed by ornithine--oxo-acid transaminase: EMIHUDRAFT_417313.
2) L-Glutamate 5-semialdehyde <=> (S)-1-Pyrroline-5-carboxylate. L-Glutamate 5-semialdehyde <=> (S)-1-Pyrroline-5-carboxylate + H2O (R03314). Non-enzymatic.
3) (S)-1-Pyrroline-5-carboxylate <=> L-Proline. L-Proline + NAD+ <=> (S)-1-Pyrroline-5-carboxylate + NADH + H+ (R01248, EC 1.5.1.2). Catalysed by pyrroline-5-carboxylate reductase: EMIHUDRAFT_111791, EMIHUDRAFT_349043, EMIHUDRAFT_363767, EMIHUDRAFT_61710. Alternatively: L-Proline + NADP+ <=> (S)-1-Pyrroline-5-carboxylate + NADPH + H+ (R01251, EC 1.5.1.2). Catalysed by pyrroline-5-carboxylate reductase: EMIHUDRAFT_111791, EMIHUDRAFT_349043, EMIHUDRAFT_363767, EMIHUDRAFT_61710.
4) L-Proline <=> (S)-1-Pyrroline-5-carboxylate. L-Proline + Quinone <=> (S)-1-Pyrroline-5-carboxylate + Hydroquinone (R01253, EC 1.5.5.2). Catalysed by proline dehydrogenase: EMIHUDRAFT_104137, EMIHUDRAFT_209508, EMIHUDRAFT_471457.

## Serine biosynthesis, glycerate-3P => serine (module M00020, complete in this genome)
1) 3-Phospho-D-glycerate <=> 3-Phosphonooxypyruvate. 3-Phospho-D-glycerate + NAD+ <=> 3-Phosphonooxypyruvate + NADH + H+ (R01513, EC 1.1.1.95). Catalysed by D-3-phosphoglycerate dehydrogenase / 2-oxoglutarate reductase: EMIHUDRAFT_415674, EMIHUDRAFT_420632, EMIHUDRAFT_440369, EMIHUDRAFT_465676.
2) 3-Phosphonooxypyruvate <=> O-Phospho-L-serine. O-Phospho-L-serine + 2-Oxoglutarate <=> 3-Phosphonooxypyruvate + L-Glutamate (R04173, EC 2.6.1.52). Catalysed by phosphoserine aminotransferase: EMIHUDRAFT_114260, EMIHUDRAFT_452985.
3) O-Phospho-L-serine <=> L-Serine. O-Phospho-L-serine + H2O <=> L-Serine + Orthophosphate (R00582, EC 3.1.3.3). Catalysed by phosphoserine phosphatase: EMIHUDRAFT_116987, EMIHUDRAFT_365923, EMIHUDRAFT_70007.

## C10-C20 isoprenoid biosynthesis, bacteria (module M00364, complete in this genome)
1) Dimethylallyl diphosphate + Isopentenyl diphosphate <=> Geranyl diphosphate. Dimethylallyl diphosphate + Isopentenyl diphosphate <=> Diphosphate + Geranyl diphosphate (R01658, EC 2.5.1.1). Catalysed by farnesyl diphosphate synthase: EMIHUDRAFT_415987, EMIHUDRAFT_432696, EMIHUDRAFT_464091; geranylgeranyl diphosphate synthase, type III: EMIHUDRAFT_465220, EMIHUDRAFT_470946; geranylgeranyl diphosphate synthase, type II: EMIHUDRAFT_373222, GGPS (EMIHUDRAFT_443289).
2) Geranyl diphosphate + Isopentenyl diphosphate <=> trans,trans-Farnesyl diphosphate. Geranyl diphosphate + Isopentenyl diphosphate <=> Diphosphate + trans,trans-Farnesyl diphosphate (R02003, EC 2.5.1.10). Catalysed by farnesyl diphosphate synthase: EMIHUDRAFT_415987, EMIHUDRAFT_432696, EMIHUDRAFT_464091; geranylgeranyl diphosphate synthase, type III: EMIHUDRAFT_465220, EMIHUDRAFT_470946; geranylgeranyl diphosphate synthase, type II: EMIHUDRAFT_373222, GGPS.
3) trans,trans-Farnesyl diphosphate + Isopentenyl diphosphate <=> Geranylgeranyl diphosphate. trans,trans-Farnesyl diphosphate + Isopentenyl diphosphate <=> Diphosphate + Geranylgeranyl diphosphate (R02061, EC 2.5.1.29). Catalysed by geranylgeranyl diphosphate synthase, type III: EMIHUDRAFT_465220, EMIHUDRAFT_470946; geranylgeranyl diphosphate synthase, type II: EMIHUDRAFT_373222, GGPS.

## Proline biosynthesis, glutamate => proline (module M00015, complete in this genome)
1) L-Glutamate <=> L-Glutamyl 5-phosphate. ATP + L-Glutamate <=> ADP + L-Glutamyl 5-phosphate (R00239, EC 2.7.2.11). Catalysed by glutamate 5-kinase: EMIHUDRAFT_74181, EMIHUDRAFT_75442.
2) L-Glutamyl 5-phosphate <=> L-Glutamate 5-semialdehyde. L-Glutamate 5-semialdehyde + Orthophosphate + NADP+ <=> L-Glutamyl 5-phosphate + NADPH + H+ (R03313, EC 1.2.1.41). Catalysed by glutamate-5-semialdehyde dehydrogenase: EMIHUDRAFT_198402, EMIHUDRAFT_456543.
3) L-Glutamate 5-semialdehyde <=> (S)-1-Pyrroline-5-carboxylate. L-Glutamate 5-semialdehyde <=> (S)-1-Pyrroline-5-carboxylate + H2O (R03314). Non-enzymatic.
4) (S)-1-Pyrroline-5-carboxylate <=> L-Proline. Reaction R01251 (EMIHUDRAFT_111791, EMIHUDRAFT_349043, EMIHUDRAFT_363767, EMIHUDRAFT_61710), as in step 3 of module M00972.

## Acylglycerol degradation (module M00098, complete in this genome)
1) Triacylglycerol <=> 1,2-Diacyl-sn-glycerol. Triacylglycerol + H2O <=> 1,2-Diacyl-sn-glycerol + Fatty acid (R02250, EC 3.1.1.3). Catalysed by TAG lipase / steryl ester hydrolase / phospholipase A2 / LPA acyltransferase: EMIHUDRAFT_247888, EMIHUDRAFT_450947, EMIHUDRAFT_459761, EMIHUDRAFT_470219; patatin-like phospholipase domain-containing protein 2: EMIHUDRAFT_432975.
2) 1,2-Diacyl-sn-glycerol <=> 1-Acylglycerol. 1,2-Diacyl-sn-glycerol + H2O <=> 1-Acylglycerol + Fatty acid (R02687, EC 3.1.1.3). Catalysed by TAG lipase / steryl ester hydrolase / phospholipase A2 / LPA acyltransferase: EMIHUDRAFT_247888, EMIHUDRAFT_450947, EMIHUDRAFT_459761, EMIHUDRAFT_470219; patatin-like phospholipase domain-containing protein 2: EMIHUDRAFT_432975.
3) 1-Acylglycerol <=> Glycerol. 1-Acylglycerol + H2O <=> Glycerol + Fatty acid (R01351, EC 3.1.1.23). Catalysed by acylglycerol lipase: EMIHUDRAFT_366640, EMIHUDRAFT_449059, EMIHUDRAFT_469643, EMIHUDRAFT_98059.

## UDP-Glc biosynthesis, Glc => UDP-Glc (module M00549, complete in this genome)
1) alpha-D-Glucose <=> alpha-D-Glucose 6-phosphate. ATP + alpha-D-Glucose <=> ADP + alpha-D-Glucose 6-phosphate (R01786, EC 2.7.1.1, 2.7.1.2). Catalysed by hexokinase: HXK2 (EMIHUDRAFT_428156), HXK1 (EMIHUDRAFT_460333); glucokinase: GLK1 (EMIHUDRAFT_215366), EMIHUDRAFT_232608, EMIHUDRAFT_454319, EMIHUDRAFT_460052.
2) alpha-D-Glucose 6-phosphate <=> D-Glucose 1-phosphate. D-Glucose 1-phosphate <=> alpha-D-Glucose 6-phosphate (R00959, EC 5.4.2.2). Catalysed by phosphoglucomutase: EMIHUDRAFT_102390, PGM_PMM (EMIHUDRAFT_427377), EMIHUDRAFT_441403.
3) D-Glucose 1-phosphate <=> UDP-glucose. UTP + D-Glucose 1-phosphate <=> Diphosphate + UDP-glucose (R00289, EC 2.7.7.64, 2.7.7.9). Catalysed by UTP--glucose-1-phosphate uridylyltransferase: EMIHUDRAFT_426881; UDP-sugar pyrophosphorylase: EMIHUDRAFT_426133, EMIHUDRAFT_427850, EMIHUDRAFT_454930, EMIHUDRAFT_51739, EMIHUDRAFT_68020, EMIHUDRAFT_74985.

## Triacylglycerol biosynthesis (module M00089, complete in this genome)
1) sn-Glycerol 3-phosphate <=> 1-Acyl-sn-glycerol 3-phosphate. sn-Glycerol 3-phosphate + Acyl-CoA <=> 1-Acyl-sn-glycerol 3-phosphate + CoA (R00851, EC 2.3.1.15). Catalysed by glycerol-3-phosphate O-acyltransferase / dihydroxyacetone phosphate acyltransferase: EMIHUDRAFT_41501, EMIHUDRAFT_41514, EMIHUDRAFT_463748.
2) 1-Acyl-sn-glycerol 3-phosphate <=> Phosphatidate. Phosphatidate + CoA <=> 1-Acyl-sn-glycerol 3-phosphate + Acyl-CoA (R02241, EC 2.3.1.51). Catalysed by 1-acyl-sn-glycerol-3-phosphate acyltransferase: EMIHUDRAFT_122630, EMIHUDRAFT_450766; lysocardiolipin and lysophospholipid acyltransferase: EMIHUDRAFT_224889; TAG lipase / steryl ester hydrolase / phospholipase A2 / LPA acyltransferase: EMIHUDRAFT_247888, EMIHUDRAFT_450947, EMIHUDRAFT_459761, EMIHUDRAFT_470219.
3) Phosphatidate <=> 1,2-Diacyl-sn-glycerol. Phosphatidate + H2O <=> 1,2-Diacyl-sn-glycerol + Orthophosphate (R02239, EC 3.1.3.4). Catalysed by diacylglycerol diphosphate phosphatase / phosphatidate phosphatase: EMIHUDRAFT_210687, EMIHUDRAFT_242228, EMIHUDRAFT_445286.
4) 1,2-Diacyl-sn-glycerol <=> Triacylglycerol. Triacylglycerol + CoA <=> 1,2-Diacyl-sn-glycerol + Acyl-CoA (R02251, EC 2.3.1.20). Catalysed by diacylglycerol O-acyltransferase 1: EMIHUDRAFT_64505; diacylglycerol/phytol O-acyltransferase: EMIHUDRAFT_109913.

## UDP-GlcA biosynthesis, myo-inositol => GlcA => UDP-GlcA (module M00994, complete in this genome)
1) myo-Inositol <=> D-Glucuronate. myo-Inositol + Oxygen <=> D-Glucuronate + H2O (R01184, EC 1.13.99.1). Catalysed by inositol oxygenase: EMIHUDRAFT_220624.
2) D-Glucuronate <=> D-Glucuronate 1-phosphate. ATP + D-Glucuronate <=> ADP + D-Glucuronate 1-phosphate (R01476, EC 2.7.1.43). Catalysed by glucuronokinase: EMIHUDRAFT_54068.
3) D-Glucuronate 1-phosphate <=> UDP-glucuronate. UTP + D-Glucuronate 1-phosphate <=> Diphosphate + UDP-glucuronate (R01381, EC 2.7.7.64). Catalysed by UDP-sugar pyrophosphorylase: EMIHUDRAFT_426133, EMIHUDRAFT_427850, EMIHUDRAFT_454930, EMIHUDRAFT_51739, EMIHUDRAFT_68020, EMIHUDRAFT_74985.

## GDP-Man biosynthesis, Man => GDP-Man (module M01015, complete in this genome)
1) D-Mannose <=> D-Mannose 6-phosphate. ATP + D-Mannose <=> ADP + D-Mannose 6-phosphate (R01326, EC 2.7.1.1). Catalysed by hexokinase: HXK2, HXK1.
2) D-Mannose 6-phosphate <=> D-Mannose 1-phosphate (R01818, EC 5.4.2.8). Catalysed by phosphomannomutase: EMIHUDRAFT_414472.
3) D-Mannose 1-phosphate <=> GDP-mannose. GTP + D-Mannose 1-phosphate <=> Diphosphate + GDP-mannose (R00885, EC 2.7.7.13). Catalysed by mannose-1-phosphate guanylyltransferase: EMIHUDRAFT_354141, EMIHUDRAFT_363030, EMIHUDRAFT_434761, EMIHUDRAFT_445627.

## Assimilatory sulfate reduction, plants, sulfate => H2S (module M00987, complete in this genome)
1) Sulfate <=> Adenylyl sulfate. ATP + Sulfate <=> Diphosphate + Adenylyl sulfate (R00529, EC 2.7.7.4). Catalysed by sulfate adenylyltransferase: EMIHUDRAFT_415495, EMIHUDRAFT_459734; 3'-phosphoadenosine 5'-phosphosulfate synthase: EMIHUDRAFT_452787, EMIHUDRAFT_467682.
2) Adenylyl sulfate <=> Sulfite. AMP + Sulfite + Glutathione disulfide <=> Adenylyl sulfate + 2 Glutathione (R05717, EC 1.8.4.9). Catalysed by adenylyl-sulfate reductase (glutathione): PAPR (EMIHUDRAFT_455311).
3) Sulfite <=> Hydrogen sulfide. Hydrogen sulfide + 6 Oxidized ferredoxin + 3 H2O <=> Sulfite + 6 Reduced ferredoxin + 6 H+ (R00859, EC 1.8.7.1). Catalysed by sulfite reductase (ferredoxin): SIR3 (EMIHUDRAFT_104042), SIR2 (EMIHUDRAFT_454897), SIR1 (EMIHUDRAFT_470997).

## Cysteine biosynthesis, serine => cysteine (module M00021, complete in this genome)
1) L-Serine <=> O-Acetyl-L-serine. L-Serine + Acetyl-CoA <=> O-Acetyl-L-serine + CoA (R00586, EC 2.3.1.30). Catalysed by serine O-acetyltransferase: EMIHUDRAFT_234967, EMIHUDRAFT_248485, EMIHUDRAFT_55024, EMIHUDRAFT_55103, EMIHUDRAFT_55105, EMIHUDRAFT_56234.
2) O-Acetyl-L-serine + Hydrogen sulfide <=> L-Cysteine. O-Acetyl-L-serine + Hydrogen sulfide <=> L-Cysteine + Acetate (R00897, EC 2.5.1.47). Catalysed by cysteine synthase: EMIHUDRAFT_42684, EMIHUDRAFT_435967, EMIHUDRAFT_440100, EMIHUDRAFT_445218, EMIHUDRAFT_445667, EMIHUDRAFT_460677, EMIHUDRAFT_74893.

## Polyamine biosynthesis, arginine => ornithine => putrescine (module M00134, complete in this genome)
1) L-Arginine <=> L-Ornithine. L-Arginine + H2O <=> L-Ornithine + Urea (R00551, EC 3.5.3.1). Catalysed by arginase: EMIHUDRAFT_444058, ARG1 (EMIHUDRAFT_573947).
2) L-Ornithine <=> Putrescine. L-Ornithine <=> Putrescine + CO2 (R00670, EC 4.1.1.17). Catalysed by ornithine decarboxylase: EMIHUDRAFT_365041, EMIHUDRAFT_435210.

## Sphingosine degradation (module M00100, complete in this genome)
1) Sphingosine <=> Sphingosine 1-phosphate. Sphingosine + ATP <=> Sphingosine 1-phosphate + ADP (R01926, EC 2.7.1.91). Catalysed by sphingosine kinase: EMIHUDRAFT_207387, EMIHUDRAFT_246668, EMIHUDRAFT_437034.
2) Sphingosine 1-phosphate <=> Ethanolamine phosphate. Sphingosine 1-phosphate <=> Ethanolamine phosphate + Hexadecenal (R06516, EC 4.1.2.27). Catalysed by sphinganine-1-phosphate aldolase: EMIHUDRAFT_102422, EMIHUDRAFT_316847.

## CAM (Crassulacean acid metabolism), dark (module M00168, complete in this genome)
1) Phosphoenolpyruvate + CO2 <=> Oxaloacetate. Orthophosphate + Oxaloacetate <=> H2O + Phosphoenolpyruvate + CO2 (R00345, EC 4.1.1.31). Catalysed by phosphoenolpyruvate carboxylase: EMIHUDRAFT_521922, EMIHUDRAFT_66604.
2) Oxaloacetate <=> (S)-Malate. (S)-Malate + NAD+ <=> Oxaloacetate + NADH + H+ (R00342, EC 1.1.1.37). Catalysed by malate dehydrogenase: EMIHUDRAFT_414497, EMIHUDRAFT_448597, EMIHUDRAFT_451022.

## Plastoquinone biosynthesis, homogentisate + solanesyl-PP => plastoquinol (module M00933, complete in this genome)
1) Homogentisate + all-trans-Nonaprenyl diphosphate <=> 2-Methyl-6-solanyl-1,4-benzoquinol. Homogentisate + all-trans-Nonaprenyl diphosphate <=> 2-Methyl-6-solanyl-1,4-benzoquinol + Diphosphate + CO2 (R08782, EC 2.5.1.117). Catalysed by homogentisate solanesyltransferase: EMIHUDRAFT_115547, EMIHUDRAFT_95285.
2) 2-Methyl-6-solanyl-1,4-benzoquinol <=> Plastoquinol-9. S-Adenosyl-L-methionine + 2-Methyl-6-solanyl-1,4-benzoquinol <=> S-Adenosyl-L-homocysteine + Plastoquinol-9 (R10709, EC 2.1.1.295). Catalysed by MPBQ/MSBQ methyltransferase: EMIHUDRAFT_221641; MPBQ/MSBQ methyltransferase: EMIHUDRAFT_98396.

## GDP-L-Fuc biosynthesis, GDP-Man => GDP-L-Fuc (module M01016, complete in this genome)
1) GDP-mannose <=> GDP-4-dehydro-6-deoxy-D-mannose. GDP-mannose <=> GDP-4-dehydro-6-deoxy-D-mannose + H2O (R00888, EC 4.2.1.47). Catalysed by GDPmannose 4,6-dehydratase: EMIHUDRAFT_310372, EMIHUDRAFT_434640.
2) GDP-4-dehydro-6-deoxy-D-mannose <=> GDP-L-fucose. GDP-L-fucose + NADP+ <=> GDP-4-dehydro-6-deoxy-D-mannose + NADPH + H+ (R05692, EC 1.1.1.271). Catalysed by GDP-L-fucose synthase: EMIHUDRAFT_206625.

## UDP-GlcA/GalA biosynthesis, UDP-Glc => UDP-GlcA => UDP-GalA (module M00999, complete in this genome)
1) UDP-glucose <=> UDP-glucuronate. UDP-glucose + H2O + 2 NAD+ <=> UDP-glucuronate + 2 NADH + 2 H+ (R00286, EC 1.1.1.22). Catalysed by UDPglucose 6-dehydrogenase: EMIHUDRAFT_423315, EMIHUDRAFT_443171, EMIHUDRAFT_444126.
2) UDP-glucuronate <=> UDP-D-galacturonate (R01385, EC 5.1.3.6). Catalysed by UDP-glucuronate 4-epimerase: EMIHUDRAFT_102700, EMIHUDRAFT_120908.

## UDP-Galf biosynthesis, UDP-Glc => UDP-Galf (module M01004, complete in this genome)
1) UDP-glucose <=> UDP-alpha-D-galactose (R00291, EC 5.1.3.2). Catalysed by UDP-glucose 4-epimerase: EMIHUDRAFT_433816, EMIHUDRAFT_446178.
2) UDP-alpha-D-galactose <=> UDP-alpha-D-galactofuranose (R00505, EC 5.4.99.9). Catalysed by UDP-galactopyranose mutase: EMIHUDRAFT_235751, EMIHUDRAFT_239668, EMIHUDRAFT_442307, EMIHUDRAFT_452618.

## Reductive pentose phosphate cycle (Calvin cycle) (module M00165, partly present)
1) CO2 + D-Ribulose 1,5-bisphosphate <=> 3-Phospho-D-glycerate. Reaction R00024. No gene is listed for this step.
2) 3-Phospho-D-glycerate <=> 3-Phospho-D-glyceroyl phosphate. Reaction R01512 (EMIHUDRAFT_365175, PGK_1, EMIHUDRAFT_442739, EMIHUDRAFT_45969, EMIHUDRAFT_63832, PGK1), as in step 4 of module M00003.
3) 3-Phospho-D-glyceroyl phosphate <=> D-Glyceraldehyde 3-phosphate. Reaction R01061 (EMIHUDRAFT_421124, EMIHUDRAFT_437834, EMIHUDRAFT_44530), as in step 5 of module M00003.
4) D-Glyceraldehyde 3-phosphate <=> Glycerone phosphate. Reaction R01015 (EMIHUDRAFT_438339, EMIHUDRAFT_446527), as in step 6 of module M00003.
5) D-Glyceraldehyde 3-phosphate + Glycerone phosphate <=> D-Fructose 1,6-bisphosphate. Reaction R01068 (FBA1b, FBA2, FBA3, EMIHUDRAFT_463183, EMIHUDRAFT_56895, FBA1a, FBA4, EMIHUDRAFT_372559, EMIHUDRAFT_418341, EMIHUDRAFT_436550, EMIHUDRAFT_446487), as in step 7 of module M00003.
6) D-Fructose 1,6-bisphosphate <=> D-Fructose 6-phosphate. Reaction R00762 (EMIHUDRAFT_101315, EMIHUDRAFT_229121, EMIHUDRAFT_248640, EMIHUDRAFT_417528, EMIHUDRAFT_420021, EMIHUDRAFT_434018, EMIHUDRAFT_455501, EMIHUDRAFT_54649), as in step 8 of module M00003.
7) D-Fructose 6-phosphate + D-Glyceraldehyde 3-phosphate <=> D-Erythrose 4-phosphate + D-Xylulose 5-phosphate. Reaction R01067 (TK, EMIHUDRAFT_437959), as in step 1 of module M00007.
